Path2Models BMID000000141592: Lysine degradation
Organism: Ramlibacter tataouinensis (strain ATCC BAA-407 / DSM 14655 / LMG 21543 / TTB310)
11 reactions and 27 genes.
The model assigns no subsystems; reactions are grouped by the KEGG pathway of their KEGG reaction, so a group may be only a fragment of its pathway. Arrows are two-way because the pipeline did not curate directions.

reaction | equation | compartment | EC | gene rule | PMID
(S)-3-Hydroxybutanoyl-CoA hydro-lyase | H2O + crotonoyl-CoA(4-) ⇌ (S)-3-hydroxybutanoyl-CoA(4-) | intracellular | 4.2.1.-, 4.2.1.116, 4.2.1.17, 4.2.1.55 | Rta_34370 or Rta_36460 or MetaCyc_GHCU_623_MONOMER | -
(S)-3-Hydroxybutanoyl-CoA:NAD+ oxidoreductase | H(+) + NADH(2-) + acetoacetyl-CoA(4-) ⇌ (S)-3-hydroxybutanoyl-CoA(4-) + NAD(+) | intracellular | 1.1.1.157, 1.1.1.211, 1.1.1.35 | Rta_09140 or Rta_20050 or Rta_22040 | -
4-Trimethylammoniobutanal:NAD+ 1-oxidoreductase | H2O + NAD(+) + 4-trimethylammoniobutanal ⇌ 2 H(+) + NADH(2-) + 4-(trimethylammonio)butanoate | intracellular | 1.2.1.3, 1.2.1.47 | Rta_23090 | -
Butanoyl-CoA:(acceptor) 2,3-oxidoreductase | H(+) + NADH(2-) + crotonoyl-CoA(4-) ⇌ butanoyl-CoA + NAD(+) | intracellular | 1.3.1.44, 1.3.8.1, 1.3.99.2 | Rta_20030 or Rta_06620 or Rta_14140 or Rta_14210 or Rta_16630 or Rta_18160 or Rta_22080 | -
butanoyl-CoA:NADP+ 2,3-oxidoreductase | H(+) + crotonoyl-CoA(4-) + NADPH ⇌ butanoyl-CoA + NADP(+) | intracellular | 1.3.1.86 | MetaCyc_GHCU_1455_MONOMER or MetaCyc_GHCU_1868_MONOMER or MetaCyc_GHCU_2059_MONOMER or MetaCyc_GHCU_2585_MONOMER or MetaCyc_GHCU_3260_MONOMER | -
Acetyl-CoA:acetyl-CoA C-acetyltransferase | CoA + acetoacetyl-CoA(4-) ⇌ 2 acetyl-CoA(4-) | intracellular | 2.3.1.16, 2.3.1.9 | Rta_05680 or Rta_18100 or Rta_20040 | -
L-2-aminoadipate:2-oxoglutarate aminotransferase | 2-oxoglutarate + L-2-aminoadipate ⇌ 2-oxoadipate(2-) + L-glutamate | intracellular | 2.6.1.39 | Rta_05390 | -
2-Oxoadipate:lipoamde 2-oxidoreductase(decarboxylating and acceptor-succinylating) | 2 H(+) + 2-oxoadipate(2-) + Enzyme N6-(lipoyl)lysine ⇌ CO(2) + [Dihydrolipoyllysine-residue succinyltransferase] S-glutaryldihydrolipoyllysine | intracellular | 1.2.4.2 | Rta_18790 | -
Glutaryl-CoA:dihydrolipoamide S-succinyltransferase | dihydrolipoylprotein + glutaryl-CoA(5-) ⇌ CoA + [Dihydrolipoyllysine-residue succinyltransferase] S-glutaryldihydrolipoyllysine | intracellular | 2.3.1.61 | Rta_18800 | -
Glutaryl-CoA:(acceptor) 2,3-oxidoreductase (decarboxylating) | CO(2) + crotonoyl-CoA(4-) + a reduced electron-transfer flavoprotein ⇌ Electron-transferring flavoprotein + glutaryl-CoA(5-) | intracellular | 1.3.8.6, 1.3.99.7 | Rta_18180 | -
D-Lysine:2-oxocarboxylate aminotransferase | a 2-oxocarboxylate + D-lysinium(1+) ⇌ a D-amino acid + 6-amino-2-oxohexanoic acid zwitterion | intracellular | 2.6.1.21 | Rta_03530 | -